Path2Models BMID000000141865: D-Alanine metabolism
Organism: Hahella chejuensis (strain KCTC 2396)
2 reactions and 7 genes.
The model assigns no subsystems; reactions are grouped by the KEGG pathway of their KEGG reaction, so a group may be only a fragment of its pathway. Arrows are two-way because the pipeline did not curate directions.

1. D-alanine:D-alanine ligase (ADP-forming) (MNXR614_i), EC 6.3.2.4
   H(+) + D-alanyl-D-alanine + ADP + phosphate <=> 2 D-alanine zwitterion + ATP  (intracellular)
   Genes: HCH_05881 or HCH_06188 or MetaCyc_GHAL_1594_MONOMER or MetaCyc_GHAL_5671_MONOMER or MetaCyc_GHAL_5977_MONOMER

2. alanine racemase (MNXR626_i), EC 5.1.1.1
   D-alanine zwitterion <=> L-alanine zwitterion  (intracellular)
   Genes: HCH_01715 or MetaCyc_GHAL_1651_MONOMER